One subsystem of AGORA2 Escherichia coli O111 H11 str CFSAN001630, a genome-scale metabolic model of Escherichia coli O111 H11 str CFSAN001630, version 2.01: 27 reactions and 22 genes.

- 5-Dehydro-D-gluconate + proton + Nicotinamide adenine dinucleotide phosphate - reduced <-> D-gluconate + Nicotinamide adenine dinucleotide phosphate in the cytosol. 5-dehydro-D-gluconate reductase (EC 1.1.1.69), no gene assigned.
- ATP + D-gluconate -> 6-Phospho-D-gluconate + ADP + proton in the cytosol. gluconokinase (EC 2.7.1.12), encoded by CFSAN001630_RS29830.
- 6-Phospho-D-gluconate -> 2-Dehydro-3-deoxy-D-gluconate 6-phosphate + Water in the cytosol. 6-phosphogluconate dehydratase (EC 4.2.1.12), encoded by 1232151.3.1189_2.peg.
- 2-Dehydro-3-deoxy-D-gluconate 6-phosphate -> Glyceraldehyde 3-phosphate + Pyruvate in the cytosol. 2-dehydro-3-deoxy-phosphogluconate aldolase (EC 4.1.2.14), no gene assigned.
- 2-deoxy-D-ribose 5-phosphate(2-) <-> Acetaldehyde + Glyceraldehyde 3-phosphate in the cytosol. 2-Deoxy-D-ribose-5-phosphate acetaldehyde-lyase (EC 4.1.2.4), encoded by CFSAN001630_RS09570.
- Glyceraldehyde 3-phosphate + Sedoheptulose 7-phosphate <-> D-Erythrose 4-phosphate + D-Fructose 6-phosphate in the cytosol. Transaldolase (EC 2.2.1.2), encoded by 1232151.3.3677_41.peg or 1232151.3.4730_41.peg.
- Sedoheptulose 1,7-bisphosphate <-> Dihydroxyacetone phosphate + D-Erythrose 4-phosphate in the cytosol. Sedoheptulose 1,7-bisphosphate D-glyceraldehyde-3-phosphate-lyase (EC 4.1.2.13), encoded by (CFSAN001630_RS34710 or CFSAN001630_RS08060) or CFSAN001630_RS28865.
- D-Erythrose 4-phosphate + D-xylulose 5-phosphate(2-) <-> D-Fructose 6-phosphate + Glyceraldehyde 3-phosphate in the cytosol. Transketolase (EC 2.2.1.1), encoded by 1232151.3.1586_42.peg or 1232151.3.3676_42.peg.
- alpha-D-Ribose 5-phosphate + D-xylulose 5-phosphate(2-) <-> Glyceraldehyde 3-phosphate + Sedoheptulose 7-phosphate in the cytosol. Transketolase (EC 2.2.1.1), encoded by 1232151.3.1586_42.peg or 1232151.3.3676_42.peg.
- ATP + Sedoheptulose 7-phosphate -> ADP + proton + Sedoheptulose 1,7-bisphosphate in the cytosol. ATPSedoheptulose 7-phosphate 1-phosphotransferase (EC 2.7.1.11), encoded by CFSAN001630_RS22995.
- 6-Phospho-D-gluconate + Nicotinamide adenine dinucleotide phosphate -> Carbon dioxide + Nicotinamide adenine dinucleotide phosphate - reduced + D-ribulose 5-phosphate(2-) in the cytosol. Phosphogluconate Dehydrogenase (EC 1.1.1.351, 1.1.1.44), encoded by 1232151.3.3311_18.peg.
- D-ribulose 5-phosphate(2-) <-> D-xylulose 5-phosphate(2-) in the cytosol. Ribulose 5-Phosphate 3-Epimerase (EC 5.1.3.1), encoded by CFSAN001630_RS29565.
- alpha-D-Ribose 5-phosphate <-> D-ribulose 5-phosphate(2-) in the cytosol. Ribose-5-Phosphate Isomerase (EC 5.3.1.6), encoded by 1232151.3.1420_40.peg.
- ATP + 2-deoxy-D-ribose -> 2-deoxy-D-ribose 5-phosphate(2-) + ADP + proton in the cytosol. Deoxyribokinase (EC 2.7.1.15), encoded by CFSAN001630_RS10615.
- 2-Deoxy-D-ribose 1-phosphate <-> 2-deoxy-D-ribose 5-phosphate(2-) in the cytosol. 2-Deoxy-D-Ribose 1-Phosphate 1, 5-Phosphomutase Ec:5.4.2.7, encoded by CFSAN001630_RS09580.
- D-Glucose 6-phosphate + Nicotinamide adenine dinucleotide phosphate -> 6-phospho-D-glucono-1,5-lactone + proton + Nicotinamide adenine dinucleotide phosphate - reduced in the cytosol. glucose 6-phosphate dehydrogenase, encoded by CFSAN001630_RS06175.
- 6-phospho-D-glucono-1,5-lactone + Water -> 6-Phospho-D-gluconate + proton in the cytosol. 6-Phosphogluconolactonase (EC 3.1.1.31), encoded by 1232151.3.250_32.peg.
- D-glucose [periplasm] + Water [periplasm] + Ubiquinone-8 [cytosol] -> D-gluconate [periplasm] + proton [periplasm] + Ubiquinol-8 [cytosol]. Glucose dehydrogenase (ubiquinone-8 as acceptor), periplasmatic, no gene assigned.
- beta D-glucose + Menaquinone 8 <-> Gluconolactone + Menaquinol 8 in the cytosol. beta-D-Glucose:quinone 1-oxoreductase (menaquinone), encoded by 1232151.3.2473_17.peg.
- beta D-glucose + Ubiquinone-8 -> Gluconolactone + Ubiquinol-8 in the cytosol. beta-D-Glucose:quinone 1-oxoreductase (ubiquinone), irreversible, encoded by 1232151.3.2473_17.peg.
- 5-Dehydro-D-gluconate + proton + Nicotinamide adenine dinucleotide - reduced <-> L-Idonate + Nicotinamide adenine dinucleotide in the cytosol. L-idonate 5-dehydrogenase (EC 1.1.1.264), no gene assigned.
- alpha-D-Ribose 1-phosphate <-> alpha-D-Ribose 5-phosphate in the cytosol. Phosphopentomutase (EC 5.4.2.-, 5.4.2.2, 5.4.2.7), encoded by CFSAN001630_RS09580.
- ATP + alpha-D-Ribose 5-phosphate <-> AMP + proton + 5-Phospho-alpha-D-ribose 1-diphosphate in the cytosol. Phosphoribosylpyrophosphate Synthetase (EC 2.7.6.1), encoded by CFSAN001630_RS03455.
- ATP + D-ribose -> ADP + proton + alpha-D-Ribose 5-phosphate in the cytosol. Ribokinase (EC 2.7.1.15), encoded by CFSAN001630_RS10615.
- ATP + D-ribulose -> ADP + proton + D-ribulose 5-phosphate(2-) in the cytosol. D-Ribulokinase (EC 2.7.1.47), encoded by CFSAN001630_RS24000.
- ATP + L-Ribulose -> ADP + proton + L-Ribulose 5-phosphate in the cytosol. L-ribulokinase (L-ribulose) (EC 2.7.1.16), encoded by CFSAN001630_RS24000.
- ATP + D-xylulose -> ADP + proton + D-xylulose 5-phosphate(2-) in the cytosol. Xylulokinase (EC 2.7.1.17), encoded by CFSAN001630_RS27490.

Subsystem: Pentose phosphate pathway